One subsystem of Path2Models BMID000000141832, a genome-scale metabolic model of Leptospira interrogans serogroup Icterohaemorrhagiae serovar Lai (strain 56601): 3 reactions and 4 genes.
The model assigns no subsystems; reactions are grouped by the KEGG pathway of their KEGG reaction, so a group may be only a fragment of its pathway. Arrows are two-way because the pipeline did not curate directions.

1. 5,10-Methylenetetrahydrofolate:glycine hydroxymethyltransferase, EC 2.1.2.1
   (6R)-5,10-methylenetetrahydrofolate + H2O + glycine <=> L-serine + (6S)-5,6,7,8-tetrahydrofolate  (intracellular)
   Genes: LA_1409 or LA_0362 or MetaCyc_GJBB_1121_MONOMER
   KEGG R00945

2. (5-Glutamyl)-peptide:amino-acid 5-glutamyltransferase, EC 2.3.2.2
   H2O + gamma-Glutamyl-beta-cyanoalanine <=> H(+) + 3-cyano-L-alaninate + L-glutamate  (intracellular)
   Genes: LA_2105
   KEGG R03970

3. gamma-Glutamyl-beta-aminopropiononitrile amidohydrolase, EC 2.3.2.2
   H2O + gamma-glutamyl-beta-aminopropiononitrile <=> β-aminopropionitrile + L-glutamate  (intracellular)
   Genes: LA_2105
   KEGG R03971

Genes: LA_1409, LA_0362, MetaCyc_GJBB_1121_MONOMER, LA_2105

Subsystem: Cyanoamino acid metabolism